Nitrogen metabolism - Pseudoalteromonas sp. LC2018020214
KEGG pathway pslc00910
Organism: Pseudoalteromonas sp. LC2018020214 (Prokaryotes > Bacteria > other Gammaproteobacteria > Pseudoalteromonas)
The steps and any description are KEGG's general ones. This genome's genes are matched to them by orthology.
Class: Metabolism > Energy metabolism

[Assimilatory nitrate reduction, nitrate => ammonia (module M00531, partly present)]
Step 1: Nitrate <=> Nitrite. Nitrite + Acceptor + H2O <=> Nitrate + Reduced acceptor (R00798, EC 1.7.99.-). Catalysed by assimilatory nitrate reductase catalytic subunit: JG479_09185.
Step 2: Nitrite => Ammonia. Ammonia + 3 NAD+ + 2 H2O <=> Nitrite + 3 NADH + 3 H+ (R00787, EC 1.7.1.15). Catalysed by nitrite reductase (NADH) large subunit: nirB (JG479_09100), JG479_09190; nitrite reductase (NADH) small subunit: nirD (JG479_09105).

[Further reactions]
- Ammonia => L-Glutamine. ATP + L-Glutamate + Ammonia <=> ADP + Orthophosphate + L-Glutamine (R00253, EC 6.3.1.2). Catalysed by glutamine synthetase: glnA (JG479_00795).
- L-Glutamate <=> Ammonia. L-Glutamate + NAD+ + H2O <=> 2-Oxoglutarate + Ammonia + NADH + H+ (R00243, EC 1.4.1.2). Catalysed by glutamate dehydrogenase: JG479_08455.
- L-Glutamate <=> Ammonia. L-Glutamate + NADP+ + H2O <=> 2-Oxoglutarate + Ammonia + NADPH + H+ (R00248, EC 1.4.1.13, 1.4.1.4). Catalysed by glutamate dehydrogenase (NADP+): gdhA (JG479_07240); glutamate synthase (NADPH) large chain: gltB (JG479_09815); glutamate synthase (NADPH) small chain: JG479_09810.
- L-Glutamine => L-Glutamate. 2 L-Glutamate + NADP+ <=> L-Glutamine + 2-Oxoglutarate + NADPH + H+ (R00114, EC 1.4.1.13). Catalysed by glutamate synthase (NADPH) large chain: gltB; glutamate synthase (NADPH) small chain: JG479_09810.
- CO2 => HCO3-. HCO3- + H+ <=> CO2 + H2O (R10092, EC 4.2.1.1). Catalysed by carbonic anhydrase: can (JG479_01555).

[Other genes on the map]
- JG479_09205: NarK family nitrate/nitrite MFS transporter [K02575]
